One subsystem of KBase model GCF_000317855.1, a genome-scale metabolic model of Streptococcus dysgalactiae subsp. equisimilis AC-2713: 17 reactions and 3 genes.
The model file names no subsystems; reactions are grouped by the subsystem or pathway that their identifiers have in BiGG, VMH, KEGG or MetaCyc, so a group may be only a fragment of its pathway.

reaction | equation | compartment | EC | gene rule | PMID
L-Glutamate:tRNA(Glu) ligase (AMP-forming) | ATP + L-Glutamate + tRNA-Glu -> PPi + AMP + H+ + L-Glutamyl-tRNA-Glu | cytosol | 6.1.1.17, 6.1.1.24 | SDSE_RS20220 | -
Fe(II):oxygen oxidoreductase | O2 + 4 H+ + 4 Fe2+ <-> 2 H2O + 4 fe3 | cytosol | 1.16.3.1 | SDSE_RS18205 | -
ATP:cobinamide Cobeta-adenosyltransferase | ATP + H+ + Cobinamide -> Triphosphate + Adenosyl cobinamide | cytosol | 2.5.1.17 | - | -
Adenosyl cobinamide kinase | ATP + Adenosyl cobinamide -> ADP + H+ + Adenosyl cobinamide phosphate | cytosol | 2.7.1.156 | - | -
Adenosyl cobinamide phosphate guanyltransferase | GTP + Adenosyl cobinamide phosphate -> PPi + H+ + Adenosylcobinamide-GDP | cytosol | 2.7.7.62 | - | -
Adenosylcobalamin 5'-phosphate synthase | alpha-Ribazole + Adenosylcobinamide-GDP -> H+ + GMP + Calomide | cytosol | 2.7.8.26 | - | -
protoheme ferro-lyase (protoporphyrin-forming) | Protoporphyrin + Fe2+ -> Heme + 2 H+ | cytosol | 4.99.1.1 | - | -
Nicotinate-nucleotide:dimethylbenzimidazole phospho-D-ribosyltransferase | Nicotinate ribonucleotide + Dimethylbenzimidazole -> H+ + Niacin + alpha-Ribazole 5'-phosphate | cytosol | 2.4.2.21 | - | -
alpha-ribazole 5-phosphate phosphatase | H2O + alpha-Ribazole 5'-phosphate -> Phosphate + alpha-Ribazole | cytosol | 3.1.3.73 | - | -
5-aminolevulinate hydro-lyase (adding 5-aminolevulinate and cyclizing; porphobilinogen-forming) | 2 5-Aminolevulinate -> 2 H2O + H+ + Porphobilinogen | cytosol | 4.2.1.24 | - | -
porphobilinogen:(4-[2-carboxyethyl]-3-[carboxymethyl]pyrrol-2-yl)methyltransferase (hydrolysing) | H2O + 4 Porphobilinogen -> 4 NH3 + Hydroxymethylbilane | cytosol | 2.5.1.61, 4.3.1.8 | - | -
Hydroxymethylbilane hydro-lyase(cyclizing) | Hydroxymethylbilane -> H2O + UroporphyrinogenIII | cytosol | 4.2.1.75 | - | -
Uroporphyrinogen-III carboxy-lyase | 4 H+ + UroporphyrinogenIII -> 4 CO2 + CoproporphyrinogenIII | cytosol | 4.1.1.37 | - | -
Coproporphyrinogen:oxygen oxidoreductase(decarboxylating) | O2 + 2 H+ + CoproporphyrinogenIII <-> 2 H2O + 2 CO2 + ProtoporphyrinogenIX | cytosol | 1.3.3.3 | SDSE_RS16290 | -
S-Adenosyl-L-methionine:uroporphyrin-III C-methyltransferase | 2 S-Adenosyl-L-methionine + UroporphyrinogenIII -> 2 S-Adenosyl-homocysteine + H+ + Precorrin 2 | cytosol | 2.1.1.107 | - | -
S-Adenosyl-L-methionine:uroporphyrin-III C-methyltransferase | NAD + Precorrin 2 -> NADH + 2 H+ + Sirohydrochlorin | cytosol | 1.3.1.76 | - | -
S-Adenosyl-L-methionine:uroporphyrin-III C-methyltransferase | Sirohydrochlorin + Fe2+ -> 2 H+ + Siroheme | cytosol | 4.99.1.4 | - | -

Subsystem: Porphyrin and chlorophyll metabolism